AGORA2 Escherichia coli KTE224: Unassigned
Organism: Escherichia coli KTE224
5 reactions and 10 genes.

1. Propanoate:CoA ligase (AMP-forming) irreversible (r0318i)
   ATP + H+ + Propionate -> Propinol adenylate + Diphosphate  (cytosol)
   Genes: A17M_RS21720 or WP_000078222.1

2. Propinol Adenylate:Coa Ligase (AMP-Forming) Ec:6.2.1.17 Ec:6.2.1.1 (r0220)
   Propinol adenylate + CoA <-> AMP + H+ + Propanoyl-CoA  (cytosol)
   Genes: WP_000078222.1 or A17M_RS21720

3. ATP:(R)-Glycerate 3-Phosphotransferase Ec:2.7.1.31 (r0339)
   ATP + D-glycerate -> 3-Phospho-D-glycerate + ADP + H+  (cytosol)
   Genes: (WP_001350199.1 or A17M_RS20135 or WP_000706582.1 or A17M_RS17545) or (A17M_RS11925 or A17M_RS07855 or WP_001350223.1)

4. Isocitrate:NADP+ Oxidoreductase (Decarboxylating) Ec:1.1.1.42 (r0422)
   Isocitrate + NADP+ <-> oxalatosuccinate(3-) + H+ + NADPH  (cytosol)
   Genes: A17M_RS14140

5. Oxalosuccinate:NADP+ Oxidoreductase (Decarboxylating) Ec:1.1.1.42 (r0082)
   oxalatosuccinate(3-) + H+ -> 2-Oxoglutarate + CO2  (cytosol)
   Genes: A17M_RS14140